One subsystem of PlantCoreMetabolism v2.0.0 (cropsinsilico/tissue-specific-FBA-models), a genome-scale metabolic model of an organism or community that the file does not name: 4 reactions.

1. PROPCOASYN-RXN:NIL, EC 1.3.99.3
   PROPIONYL-COA + NAD → ACRYLYL-COA + NADH + H+  (peroxisome)

2. RXN-6383:NIL, EC 4.2.1.17
   3-HYDROXY-PROPIONYL-COA ⇌ H2O + ACRYLYL-COA + 4 H+  (peroxisome)

3. RXN-6384:NIL, EC 3.1.2.4
   H2O + 3-HYDROXY-PROPIONYL-COA → 5 H+ + CO-A + 3-HYDROXY-PROPIONATE  (peroxisome)

4. 3-HYDROXYPROPIONATE-DEHYDROGENASE-RXN:NIL, EC 1.1.1.59
   NAD + 3-HYDROXY-PROPIONATE → H+ + NADH + MALONATE-S-ALD  (mitochondrion)

Subsystem: β-alaninebiosynthesisII